A KEGG organism pathway
Organism: Burkholderia territorii (Prokaryotes > Bacteria > Betaproteobacteria > Burkholderia)
Projected from a reference pathway through KEGG orthologs, so not all of it need apply to this organism.

Reaction sequence 1
1. Acetyl-[acyl-carrier protein] + Malonyl-[acyl-carrier protein] => Acetoacetyl-[acp]. Acetyl-[acyl-carrier protein] + Malonyl-[acyl-carrier protein] <=> Acetoacetyl-[acp] + CO2 + Acyl-carrier protein (R04355, EC 2.3.1.179, 2.3.1.41). Catalysed by 3-oxoacyl-[acyl-carrier-protein] synthase I: WS51_04295, WS51_04315, WS51_24180; 3-oxoacyl-[acyl-carrier-protein] synthase II: WS51_04310, WS51_15875.
2. Acetoacetyl-[acp] => (3R)-3-Hydroxybutanoyl-[acyl-carrier protein]. (3R)-3-Hydroxybutanoyl-[acyl-carrier protein] + NADP+ <=> Acetoacetyl-[acp] + NADPH + H+ (R04533, EC 1.1.1.100). Catalysed by 3-oxoacyl-[acyl-carrier protein] reductase: WS51_01675, fabG (WS51_04305), WS51_07350, fabG (WS51_15865), WS51_17320, WS51_21845, fabG (WS51_22350), WS51_24140.
3. (3R)-3-Hydroxybutanoyl-[acyl-carrier protein] => But-2-enoyl-[acyl-carrier protein]. (3R)-3-Hydroxybutanoyl-[acyl-carrier protein] <=> But-2-enoyl-[acyl-carrier protein] + H2O (R04428, EC 4.2.1.59). Catalysed by 3-hydroxyacyl-[acyl-carrier-protein] dehydratase: fabZ (WS51_20380).
4. But-2-enoyl-[acyl-carrier protein] => Butyryl-[acp]. Butyryl-[acp] + NAD+ <=> But-2-enoyl-[acyl-carrier protein] + NADH + H+ (R04429, EC 1.3.1.9). Catalysed by enoyl-[acyl-carrier protein] reductase / trans-2-enoyl-CoA reductase (NAD+): WS51_09975.
5. Butyryl-[acp] + Malonyl-[acyl-carrier protein] => 3-Oxohexanoyl-[acp]. Butyryl-[acp] + Malonyl-[acyl-carrier protein] <=> 3-Oxohexanoyl-[acp] + CO2 + Acyl-carrier protein (R04952, EC 2.3.1.179, 2.3.1.41). Catalysed by 3-oxoacyl-[acyl-carrier-protein] synthase I: WS51_04295, WS51_04315, WS51_24180; 3-oxoacyl-[acyl-carrier-protein] synthase II: WS51_04310, WS51_15875.
6. 3-Oxohexanoyl-[acp] => (3R)-3-Hydroxyhexanoyl-[acyl-carrier protein]. (3R)-3-Hydroxyhexanoyl-[acyl-carrier protein] + NADP+ <=> 3-Oxohexanoyl-[acp] + NADPH + H+ (R04953, EC 1.1.1.100). Catalysed by 3-oxoacyl-[acyl-carrier protein] reductase: WS51_01675, fabG, WS51_07350, WS51_17320, WS51_21845, WS51_24140.
7. (3R)-3-Hydroxyhexanoyl-[acyl-carrier protein] => trans-Hex-2-enoyl-[acp]. (3R)-3-Hydroxyhexanoyl-[acyl-carrier protein] <=> trans-Hex-2-enoyl-[acp] + H2O (R04954, EC 4.2.1.59). Catalysed by 3-hydroxyacyl-[acyl-carrier-protein] dehydratase: fabZ.
8. trans-Hex-2-enoyl-[acp] => Hexanoyl-[acp]. Hexanoyl-[acp] + NAD+ <=> trans-Hex-2-enoyl-[acp] + NADH + H+ (R04955, EC 1.3.1.9). Catalysed by enoyl-[acyl-carrier protein] reductase / trans-2-enoyl-CoA reductase (NAD+): WS51_09975.
9. Hexanoyl-[acp] + Malonyl-[acyl-carrier protein] => 3-Oxooctanoyl-[acp]. Hexanoyl-[acp] + Malonyl-[acyl-carrier protein] <=> 3-Oxooctanoyl-[acp] + CO2 + Acyl-carrier protein (R04957, EC 2.3.1.179, 2.3.1.41). Catalysed by 3-oxoacyl-[acyl-carrier-protein] synthase I: WS51_04295, WS51_04315, WS51_24180; 3-oxoacyl-[acyl-carrier-protein] synthase II: WS51_04310, WS51_15875.
10. 3-Oxooctanoyl-[acp] => (3R)-3-Hydroxyoctanoyl-[acyl-carrier protein]. (3R)-3-Hydroxyoctanoyl-[acyl-carrier protein] + NADP+ <=> 3-Oxooctanoyl-[acp] + NADPH + H+ (R04536, EC 1.1.1.100). Catalysed by 3-oxoacyl-[acyl-carrier protein] reductase: WS51_01675, fabG, WS51_07350, WS51_17320, WS51_21845, WS51_24140.
11. (3R)-3-Hydroxyoctanoyl-[acyl-carrier protein] => trans-Oct-2-enoyl-[acp]. (3R)-3-Hydroxyoctanoyl-[acyl-carrier protein] <=> trans-Oct-2-enoyl-[acp] + H2O (R04537, EC 4.2.1.59). Catalysed by 3-hydroxyacyl-[acyl-carrier-protein] dehydratase: fabZ.
12. trans-Oct-2-enoyl-[acp] => Octanoyl-[acp]. Octanoyl-[acp] + NAD+ <=> trans-Oct-2-enoyl-[acp] + NADH + H+ (R04958, EC 1.3.1.9). Catalysed by enoyl-[acyl-carrier protein] reductase / trans-2-enoyl-CoA reductase (NAD+): WS51_09975.
13. Octanoyl-[acp] + Malonyl-[acyl-carrier protein] => 3-Oxodecanoyl-[acp]. Octanoyl-[acp] + Malonyl-[acyl-carrier protein] <=> 3-Oxodecanoyl-[acp] + CO2 + Acyl-carrier protein (R04960, EC 2.3.1.179, 2.3.1.41). Catalysed by 3-oxoacyl-[acyl-carrier-protein] synthase I: WS51_04295, WS51_04315, WS51_24180; 3-oxoacyl-[acyl-carrier-protein] synthase II: WS51_04310, WS51_15875.
14. 3-Oxodecanoyl-[acp] => (3R)-3-Hydroxydecanoyl-[acyl-carrier protein]. (3R)-3-Hydroxydecanoyl-[acyl-carrier protein] + NADP+ <=> 3-Oxodecanoyl-[acp] + NADPH (R04534, EC 1.1.1.100). Catalysed by 3-oxoacyl-[acyl-carrier protein] reductase: WS51_01675, fabG, WS51_07350, WS51_17320, WS51_21845, WS51_24140.
15. (3R)-3-Hydroxydecanoyl-[acyl-carrier protein] => trans-Dec-2-enoyl-[acp]. (3R)-3-Hydroxydecanoyl-[acyl-carrier protein] <=> trans-Dec-2-enoyl-[acp] + H2O (R04535, EC 4.2.1.59). Catalysed by 3-hydroxyacyl-[acyl-carrier-protein] dehydratase: fabZ.
16. trans-Dec-2-enoyl-[acp] => Decanoyl-[acp]. Decanoyl-[acp] + NAD+ <=> trans-Dec-2-enoyl-[acp] + NADH + H+ (R04961, EC 1.3.1.9). Catalysed by enoyl-[acyl-carrier protein] reductase / trans-2-enoyl-CoA reductase (NAD+): WS51_09975.
17. Decanoyl-[acp] + Malonyl-[acyl-carrier protein] => 3-Oxododecanoyl-[acp]. Decanoyl-[acp] + Malonyl-[acyl-carrier protein] <=> 3-Oxododecanoyl-[acp] + CO2 + Acyl-carrier protein (R04963, EC 2.3.1.179, 2.3.1.41). Catalysed by 3-oxoacyl-[acyl-carrier-protein] synthase I: WS51_04295, WS51_04315, WS51_24180; 3-oxoacyl-[acyl-carrier-protein] synthase II: WS51_04310, WS51_15875.
18. 3-Oxododecanoyl-[acp] => (3R)-3-Hydroxydodecanoyl-[acyl-carrier protein]. (3R)-3-Hydroxydodecanoyl-[acyl-carrier protein] + NADP+ <=> 3-Oxododecanoyl-[acp] + NADPH + H+ (R04964, EC 1.1.1.100). Catalysed by 3-oxoacyl-[acyl-carrier protein] reductase: WS51_01675, fabG, WS51_07350, WS51_17320, WS51_21845, WS51_24140.
19. (3R)-3-Hydroxydodecanoyl-[acyl-carrier protein] => trans-Dodec-2-enoyl-[acp]. (3R)-3-Hydroxydodecanoyl-[acyl-carrier protein] <=> trans-Dodec-2-enoyl-[acp] + H2O (R04965, EC 4.2.1.59). Catalysed by 3-hydroxyacyl-[acyl-carrier-protein] dehydratase: fabZ.
20. trans-Dodec-2-enoyl-[acp] => Dodecanoyl-[acyl-carrier protein]. Dodecanoyl-[acyl-carrier protein] + NAD+ <=> trans-Dodec-2-enoyl-[acp] + NADH + H+ (R04724, EC 1.3.1.9). Catalysed by enoyl-[acyl-carrier protein] reductase / trans-2-enoyl-CoA reductase (NAD+): WS51_09975.
21. Dodecanoyl-[acyl-carrier protein] + Malonyl-[acyl-carrier protein] => 3-Oxotetradecanoyl-[acp]. Dodecanoyl-[acyl-carrier protein] + Malonyl-[acyl-carrier protein] <=> 3-Oxotetradecanoyl-[acp] + CO2 + Acyl-carrier protein (R04726, EC 2.3.1.179, 2.3.1.41). Catalysed by 3-oxoacyl-[acyl-carrier-protein] synthase I: WS51_04295, WS51_04315, WS51_24180; 3-oxoacyl-[acyl-carrier-protein] synthase II: WS51_04310, WS51_15875.
22. 3-Oxotetradecanoyl-[acp] => (3R)-3-Hydroxytetradecanoyl-[acyl-carrier protein]. (3R)-3-Hydroxytetradecanoyl-[acyl-carrier protein] + NADP+ <=> 3-Oxotetradecanoyl-[acp] + NADPH + H+ (R04566, EC 1.1.1.100). Catalysed by 3-oxoacyl-[acyl-carrier protein] reductase: WS51_01675, fabG, WS51_07350, WS51_17320, WS51_21845, WS51_24140.
23. (3R)-3-Hydroxytetradecanoyl-[acyl-carrier protein] => trans-Tetradec-2-enoyl-[acp]. (3R)-3-Hydroxytetradecanoyl-[acyl-carrier protein] <=> trans-Tetradec-2-enoyl-[acp] + H2O (R04568, EC 4.2.1.59). Catalysed by 3-hydroxyacyl-[acyl-carrier-protein] dehydratase: fabZ.
24. trans-Tetradec-2-enoyl-[acp] => Tetradecanoyl-[acp]. Tetradecanoyl-[acp] + NAD+ <=> trans-Tetradec-2-enoyl-[acp] + NADH + H+ (R04966, EC 1.3.1.9). Catalysed by enoyl-[acyl-carrier protein] reductase / trans-2-enoyl-CoA reductase (NAD+): WS51_09975.
25. Tetradecanoyl-[acp] + Malonyl-[acyl-carrier protein] => 3-Oxohexadecanoyl-[acp]. Tetradecanoyl-[acp] + Malonyl-[acyl-carrier protein] <=> 3-Oxohexadecanoyl-[acp] + CO2 + Acyl-carrier protein (R04968, EC 2.3.1.179, 2.3.1.41). Catalysed by 3-oxoacyl-[acyl-carrier-protein] synthase I: WS51_04295, WS51_04315, WS51_24180; 3-oxoacyl-[acyl-carrier-protein] synthase II: WS51_04310, WS51_15875.
26. 3-Oxohexadecanoyl-[acp] => (3R)-3-Hydroxypalmitoyl-[acyl-carrier protein]. (3R)-3-Hydroxypalmitoyl-[acyl-carrier protein] + NADP+ <=> 3-Oxohexadecanoyl-[acp] + NADPH + H+ (R04543, EC 1.1.1.100). Catalysed by 3-oxoacyl-[acyl-carrier protein] reductase: WS51_01675, fabG, WS51_07350, WS51_17320, WS51_21845, WS51_24140.
27. (3R)-3-Hydroxypalmitoyl-[acyl-carrier protein] => trans-Hexadec-2-enoyl-[acp]. (3R)-3-Hydroxypalmitoyl-[acyl-carrier protein] <=> trans-Hexadec-2-enoyl-[acp] + H2O (R04544, EC 4.2.1.59). Catalysed by 3-hydroxyacyl-[acyl-carrier-protein] dehydratase: fabZ.
28. trans-Hexadec-2-enoyl-[acp] => Hexadecanoyl-[acp]. Hexadecanoyl-[acp] + NAD+ <=> trans-Hexadec-2-enoyl-[acp] + NADH + H+ (R04969, EC 1.3.1.9). Catalysed by enoyl-[acyl-carrier protein] reductase / trans-2-enoyl-CoA reductase (NAD+): WS51_09975.

Reaction sequence 2
1. Palmitoyl-CoA => trans-Hexadec-2-enoyl-CoA. Palmitoyl-CoA + FAD <=> trans-Hexadec-2-enoyl-CoA + FADH2 (R01279, EC 1.3.8.7). Catalysed by acyl-CoA dehydrogenase: WS51_00415, WS51_04435.
2. trans-Hexadec-2-enoyl-CoA <=> (S)-3-Hydroxyhexadecanoyl-CoA. (S)-3-Hydroxyhexadecanoyl-CoA <=> trans-Hexadec-2-enoyl-CoA + H2O (R04738, EC 4.2.1.17). Catalysed by enoyl-CoA hydratase: WS51_13065.
3. (S)-3-Hydroxyhexadecanoyl-CoA <=> 3-Oxopalmitoyl-CoA. (S)-3-Hydroxyhexadecanoyl-CoA + NAD+ <=> 3-Oxopalmitoyl-CoA + NADH + H+ (R04737, EC 1.1.1.35). Catalysed by 3-hydroxyacyl-CoA dehydrogenase: WS51_19915, WS51_23975, WS51_24750.
4. 3-Oxopalmitoyl-CoA <=> Tetradecanoyl-CoA + Acetyl-CoA. Tetradecanoyl-CoA + Acetyl-CoA <=> CoA + 3-Oxopalmitoyl-CoA (R03991, EC 2.3.1.16). Catalysed by acetyl-CoA acyltransferase: WS51_05750, WS51_05780, WS51_19905, WS51_23970.
5. Tetradecanoyl-CoA => trans-Tetradec-2-enoyl-CoA. Tetradecanoyl-CoA + FAD <=> trans-Tetradec-2-enoyl-CoA + FADH2 (R03990, EC 1.3.8.7). Catalysed by acyl-CoA dehydrogenase: WS51_00415, WS51_04435.
6. trans-Tetradec-2-enoyl-CoA <=> (S)-3-Hydroxytetradecanoyl-CoA. (S)-3-Hydroxytetradecanoyl-CoA <=> trans-Tetradec-2-enoyl-CoA + H2O (R04740, EC 4.2.1.17). Catalysed by enoyl-CoA hydratase: WS51_13065.
7. (S)-3-Hydroxytetradecanoyl-CoA <=> 3-Oxotetradecanoyl-CoA. (S)-3-Hydroxytetradecanoyl-CoA + NAD+ <=> 3-Oxotetradecanoyl-CoA + NADH (R04739, EC 1.1.1.35). Catalysed by 3-hydroxyacyl-CoA dehydrogenase: WS51_19915, WS51_23975, WS51_24750.
8. 3-Oxotetradecanoyl-CoA <=> Lauroyl-CoA + Acetyl-CoA. Lauroyl-CoA + Acetyl-CoA <=> CoA + 3-Oxotetradecanoyl-CoA (R03858, EC 2.3.1.16). Catalysed by acetyl-CoA acyltransferase: WS51_05750, WS51_05780, WS51_19905, WS51_23970.
9. Lauroyl-CoA => 2-trans-Dodecenoyl-CoA. Lauroyl-CoA + FAD <=> 2-trans-Dodecenoyl-CoA + FADH2 (R03857, EC 1.3.8.7). Catalysed by acyl-CoA dehydrogenase: WS51_00415, WS51_04435.
10. 2-trans-Dodecenoyl-CoA <=> (S)-3-Hydroxydodecanoyl-CoA. (S)-3-Hydroxydodecanoyl-CoA <=> 2-trans-Dodecenoyl-CoA + H2O (R04170, EC 4.2.1.17). Catalysed by enoyl-CoA hydratase: WS51_13065.
11. (S)-3-Hydroxydodecanoyl-CoA <=> 3-Oxododecanoyl-CoA. (S)-3-Hydroxydodecanoyl-CoA + NAD+ <=> 3-Oxododecanoyl-CoA + NADH + H+ (R04741, EC 1.1.1.35). Catalysed by 3-hydroxyacyl-CoA dehydrogenase: WS51_19915, WS51_23975, WS51_24750.
12. 3-Oxododecanoyl-CoA <=> Decanoyl-CoA + Acetyl-CoA. Decanoyl-CoA + Acetyl-CoA <=> CoA + 3-Oxododecanoyl-CoA (R04742, EC 2.3.1.16). Catalysed by acetyl-CoA acyltransferase: WS51_05750, WS51_05780, WS51_19905, WS51_23970.
13. Decanoyl-CoA => trans-Dec-2-enoyl-CoA. Decanoyl-CoA + FAD <=> trans-Dec-2-enoyl-CoA + FADH2 (R04754, EC 1.3.8.7). Catalysed by acyl-CoA dehydrogenase: WS51_00415, WS51_04435.
14. trans-Dec-2-enoyl-CoA <=> (S)-Hydroxydecanoyl-CoA. (S)-Hydroxydecanoyl-CoA <=> trans-Dec-2-enoyl-CoA + H2O (R04744, EC 4.2.1.17). Catalysed by enoyl-CoA hydratase: WS51_13065.
15. (S)-Hydroxydecanoyl-CoA <=> 3-Oxodecanoyl-CoA. (S)-Hydroxydecanoyl-CoA + NAD+ <=> 3-Oxodecanoyl-CoA + NADH + H+ (R04743, EC 1.1.1.35). Catalysed by 3-hydroxyacyl-CoA dehydrogenase: WS51_19915, WS51_23975, WS51_24750.
16. 3-Oxodecanoyl-CoA <=> Octanoyl-CoA + Acetyl-CoA. Octanoyl-CoA + Acetyl-CoA <=> CoA + 3-Oxodecanoyl-CoA (R03778, EC 2.3.1.16). Catalysed by acetyl-CoA acyltransferase: WS51_05750, WS51_05780, WS51_19905, WS51_23970.
17. Octanoyl-CoA => trans-Oct-2-enoyl-CoA. Octanoyl-CoA + FAD <=> trans-Oct-2-enoyl-CoA + FADH2 (R03777, EC 1.3.8.7). Catalysed by acyl-CoA dehydrogenase: WS51_00415, WS51_04435.
18. trans-Oct-2-enoyl-CoA <=> (S)-3-Hydroxyoctanoyl-CoA. (S)-3-Hydroxyoctanoyl-CoA <=> trans-Oct-2-enoyl-CoA + H2O (R04746, EC 4.2.1.17). Catalysed by enoyl-CoA hydratase: WS51_13065.
19. (S)-3-Hydroxyoctanoyl-CoA <=> 3-Oxooctanoyl-CoA. (S)-3-Hydroxyoctanoyl-CoA + NAD+ <=> 3-Oxooctanoyl-CoA + NADH + H+ (R04745, EC 1.1.1.35). Catalysed by 3-hydroxyacyl-CoA dehydrogenase: WS51_19915, WS51_23975, WS51_24750.
20. 3-Oxooctanoyl-CoA <=> Hexanoyl-CoA + Acetyl-CoA. Hexanoyl-CoA + Acetyl-CoA <=> CoA + 3-Oxooctanoyl-CoA (R04747, EC 2.3.1.16). Catalysed by acetyl-CoA acyltransferase: WS51_05750, WS51_05780, WS51_19905, WS51_23970.
21. Hexanoyl-CoA => trans-Hex-2-enoyl-CoA. Hexanoyl-CoA + FAD <=> trans-Hex-2-enoyl-CoA + FADH2 (R04751, EC 1.3.8.7). Catalysed by acyl-CoA dehydrogenase: WS51_00415, WS51_04435.
22. trans-Hex-2-enoyl-CoA <=> (S)-Hydroxyhexanoyl-CoA. (S)-Hydroxyhexanoyl-CoA <=> trans-Hex-2-enoyl-CoA + H2O (R04749, EC 4.2.1.17). Catalysed by enoyl-CoA hydratase: WS51_13065.
23. (S)-Hydroxyhexanoyl-CoA <=> 3-Oxohexanoyl-CoA. (S)-Hydroxyhexanoyl-CoA + NAD+ <=> 3-Oxohexanoyl-CoA + NADH + H+ (R04748, EC 1.1.1.35). Catalysed by 3-hydroxyacyl-CoA dehydrogenase: WS51_19915, WS51_23975, WS51_24750.
24. 3-Oxohexanoyl-CoA <=> Butanoyl-CoA + Acetyl-CoA. Acetyl-CoA + Butanoyl-CoA <=> CoA + 3-Oxohexanoyl-CoA (R01177, EC 2.3.1.16, 2.3.1.9). Catalysed by acetyl-CoA C-acetyltransferase: WS51_05750, WS51_05780, WS51_19350, WS51_19905, WS51_24210, WS51_26465, WS51_29905; acetyl-CoA acyltransferase: WS51_05750, WS51_05780, WS51_19905, WS51_23970.
25. Butanoyl-CoA <=> Crotonoyl-CoA. Butanoyl-CoA + FAD <=> FADH2 + Crotonoyl-CoA (R01175, EC 1.3.8.7). Catalysed by acyl-CoA dehydrogenase: WS51_00415, WS51_04435.
26. Crotonoyl-CoA <=> (S)-3-Hydroxybutanoyl-CoA. (S)-3-Hydroxybutanoyl-CoA <=> Crotonoyl-CoA + H2O (R03026, EC 4.2.1.17). Catalysed by enoyl-CoA hydratase: WS51_13065.
27. (S)-3-Hydroxybutanoyl-CoA <=> Acetoacetyl-CoA. (S)-3-Hydroxybutanoyl-CoA + NAD+ <=> Acetoacetyl-CoA + NADH + H+ (R01975, EC 1.1.1.35). Catalysed by 3-hydroxyacyl-CoA dehydrogenase: WS51_19915, WS51_23975, WS51_24750.
28. Acetoacetyl-CoA <=> Acetyl-CoA. 2 Acetyl-CoA <=> CoA + Acetoacetyl-CoA (R00238, EC 2.3.1.16, 2.3.1.9). Catalysed by acetyl-CoA C-acetyltransferase: WS51_05750, WS51_05780, WS51_19350, WS51_19905, WS51_24210, WS51_26465, WS51_29905; acetyl-CoA acyltransferase: WS51_05750, WS51_05780, WS51_19905, WS51_23970.

Reaction sequence 3 (genes listed for only part of it)
1. Acetyl-CoA => Malonyl-CoA. ATP + Acetyl-CoA + HCO3- <=> ADP + Orthophosphate + Malonyl-CoA (R00742, EC 6.4.1.2). Catalysed by acetyl-CoA carboxylase, biotin carboxylase subunit: WS51_13375; acetyl-CoA carboxylase carboxyl transferase subunit alpha: WS51_20735; acetyl-CoA carboxylase carboxyl transferase subunit beta: WS51_03235; acetyl-CoA carboxylase biotin carboxyl carrier protein: WS51_13380.
2. Malonyl-CoA => Malonyl-[acyl-carrier protein]. Malonyl-CoA + Acyl-carrier protein <=> CoA + Malonyl-[acyl-carrier protein] (R01626, EC 2.3.1.39). Catalysed by [acyl-carrier-protein] S-malonyltransferase: WS51_15860, WS51_16715.
3. From the substrate of step 1: Acetyl-CoA => Acetyl-[acyl-carrier protein]. Reaction R01624. No gene is listed for this step.
4. Acetyl-[acyl-carrier protein] + Malonyl-[acyl-carrier protein] => Acetoacetyl-[acp]. Reaction R04355 (WS51_04295, WS51_04315, WS51_24180, WS51_04310, WS51_15875), as in step 1 of reaction sequence 1.
- Alternative to steps 3-4: Acetyl-CoA + Malonyl-[acyl-carrier protein] => Acetoacetyl-[acp]. Acetyl-CoA + Malonyl-[acyl-carrier protein] <=> Acetoacetyl-[acp] + CoA + CO2 (R10707, EC 2.3.1.180). Catalysed by 3-oxoacyl-[acyl-carrier-protein] synthase III: WS51_15855.

Further reactions
- Hexadecanoic acid => Palmitoyl-CoA. ATP + Hexadecanoic acid + CoA <=> AMP + Palmitoyl-CoA + Diphosphate (R01280, EC 6.2.1.3). Catalysed by long-chain-fatty-acid---CoA ligase: WS51_13100, WS51_17935, WS51_23235, WS51_26430.
- Hexadecanoyl-[acp] => 3-Oxostearoyl-[acp]. Hexadecanoyl-[acp] + Malonyl-[acyl-carrier protein] <=> 3-Oxostearoyl-[acp] + Acyl-carrier protein + CO2 (R07762, EC 2.3.1.179, 2.3.1.41). Catalysed by 3-oxoacyl-[acyl-carrier-protein] synthase I: WS51_04295, WS51_04315, WS51_24180; 3-oxoacyl-[acyl-carrier-protein] synthase II: WS51_04310, WS51_15875.
- 3-Oxostearoyl-[acp] => (3R)-3-Hydroxyoctadecanoyl-[acyl-carrier protein]. 3-Oxostearoyl-[acp] + NADPH + H+ <=> (3R)-3-Hydroxyoctadecanoyl-[acyl-carrier protein] + NADP+ (R07763, EC 1.1.1.100). Catalysed by 3-oxoacyl-[acyl-carrier protein] reductase: WS51_01675, fabG, WS51_07350, WS51_17320, WS51_21845, WS51_24140.
- (3R)-3-Hydroxyoctadecanoyl-[acyl-carrier protein] => (2E)-Octadecenoyl-[acp]. (3R)-3-Hydroxyoctadecanoyl-[acyl-carrier protein] <=> (2E)-Octadecenoyl-[acp] + H2O (R07764, EC 2.3.1.-, 4.2.1.-). Catalysed by 3-hydroxyacyl-[acyl-carrier-protein] dehydratase: fabZ.
- Links Stearoyl-CoA and Oleoyl-CoA. Stearoyl-CoA + 2 Ferrocytochrome b5 + Oxygen + 2 H+ <=> Oleoyl-CoA + 2 Ferricytochrome b5 + 2 H2O (R02222, EC 1.14.19.1). Catalysed by stearoyl-CoA desaturase (Delta-9 desaturase): WS51_22980.

The pathway described above: Fatty acid metabolism - Burkholderia territorii
KEGG pathway btei01212
Class: Pathway map

Modules complete in this genome
- beta-Oxidation, acyl-CoA synthesis (M00086)
- Fatty acid biosynthesis, initiation (M00082)
- Fatty acid biosynthesis, elongation (M00083)
- beta-Oxidation (M00087)
